# Cardiolipin Biosynthesis CL(20:4(5Z,8Z,11Z,14Z)/18:2(9Z,12Z)/22:5(4Z,7Z,10Z,13Z,16Z)/20:4(5Z,8Z,11Z,14Z)) (SMP0029684, PW030561)

Organism: Homo sapiens
Category: Metabolic

## Reactions and transport
1. NADH + Dihydroxyacetone phosphate + Hydrogen Ion => NAD + Glycerol 3-phosphate; catalyst: Glycerol-3-phosphate dehydrogenase [NAD(+)], cytoplasmic (GPD1)
2. Arachidonyl-CoA + Glycerol 3-phosphate => Coenzyme A + LPA(20:4(5Z,8Z,11Z,14Z)/0:0); catalyst: Glycerol-3-phosphate acyltransferase 1, mitochondrial (GPAM)
3. Linoleoyl-CoA + LPA(20:4(5Z,8Z,11Z,14Z)/0:0) => PA(20:4(5Z,8Z,11Z,14Z)/18:2(9Z,12Z)) + Coenzyme A; catalyst: 1-acyl-sn-glycerol-3-phosphate acyltransferase epsilon (AGPAT5)
4. PA(20:4(5Z,8Z,11Z,14Z)/18:2(9Z,12Z)) + Cytidine triphosphate => CDP-DG(20:4(5Z,8Z,11Z,14Z)/18:2(9Z,12Z)) + Pyrophosphate; catalyst: Phosphatidate cytidylyltransferase 2 (CDS2); EC 2.7.7.41
5. CDP-DG(20:4(5Z,8Z,11Z,14Z)/18:2(9Z,12Z)) + Glycerol 3-phosphate => Cytidine monophosphate + PGP(20:4(5Z,8Z,11Z,14Z)/18:2(9Z,12Z)); catalyst: CDP-diacylglycerol--glycerol-3-phosphate 3-phosphatidyltransferase, mitochondrial (PGS1); EC 2.7.8.5
6. Water + PGP(20:4(5Z,8Z,11Z,14Z)/18:2(9Z,12Z)) => PG(20:4(5Z,8Z,11Z,14Z)/18:2(9Z,12Z)) + Phosphate; catalyst: Phosphatidylglycerophosphatase and protein-tyrosine phosphatase 1 (PTPMT1)
7. PG(20:4(5Z,8Z,11Z,14Z)/18:2(9Z,12Z)) + CDP-DG(22:5(4Z,7Z,10Z,13Z,16Z)/20:4(5Z,8Z,11Z,14Z)) => Cytidine monophosphate + CL(20:4(5Z,8Z,11Z,14Z)/18:2(9Z,12Z)/22:5(4Z,7Z,10Z,13Z,16Z)/20:4(5Z,8Z,11Z,14Z)); catalyst: Cardiolipin synthase (CRLS1)

## Linked pathways
Glycolysis via Dihydroxyacetone phosphate

## Proteins
Phosphatidate cytidylyltransferase 2 (CDS2, O95674); Cardiolipin synthase (CRLS1, Q9UJA2); CDP-diacylglycerol--glycerol-3-phosphate 3-phosphatidyltransferase, mitochondrial (PGS1, Q32NB8); Glycerol-3-phosphate acyltransferase 1, mitochondrial (GPAM, Q9HCL2); Glycerol-3-phosphate dehydrogenase [NAD(+)], cytoplasmic (GPD1, P21695); Phosphatidylglycerophosphatase and protein-tyrosine phosphatase 1 (PTPMT1, Q8WUK0); 1-acyl-sn-glycerol-3-phosphate acyltransferase epsilon (AGPAT5, Q9NUQ2)

## Metabolites
Arachidonyl-CoA; CDP-DG(20:4(5Z,8Z,11Z,14Z)/18:2(9Z,12Z)); CDP-DG(22:5(4Z,7Z,10Z,13Z,16Z)/20:4(5Z,8Z,11Z,14Z)); CL(20:4(5Z,8Z,11Z,14Z)/18:2(9Z,12Z)/22:5(4Z,7Z,10Z,13Z,16Z)/20:4(5Z,8Z,11Z,14Z)); Coenzyme A; Cytidine monophosphate; Cytidine triphosphate; Dihydroxyacetone phosphate; Glycerol 3-phosphate; Hydrogen Ion; LPA(20:4(5Z,8Z,11Z,14Z)/0:0); Linoleoyl-CoA; NAD; NADH; PA(20:4(5Z,8Z,11Z,14Z)/18:2(9Z,12Z)); PG(20:4(5Z,8Z,11Z,14Z)/18:2(9Z,12Z)); PGP(20:4(5Z,8Z,11Z,14Z)/18:2(9Z,12Z)); Phosphate; Pyrophosphate; Water

## Summary
Cardiolipin (CL) is an important component of the inner mitochondrial membrane where it constitutes about 20% of the total lipid composition. It is essential for the optimal function of numerous enzymes that are involved in mitochondrial energy metabolism. (Wikipedia) Cardiolipin biosynthesis occurs mainly in the mitochondria, but there also exists an alternative synthesis route for CDP-diacylglycerol that takes place in the endoplasmic reticulum. This second route may supplement this pathway. All membrane-localized enzymes are coloured dark green in the image. First, dihydroxyacetone phosphate (or glycerone phosphate) from glycolysis is used by the cytosolic enzyme glycerol-3-phosphate dehydrogenase [NAD(+)] to synthesize sn-glycerol 3-phosphate. Second, the mitochondrial outer membrane enzyme glycerol-3-phosphate acyltransferase esterifies an acyl-group to the sn-1 position of sn-glycerol 3-phosphate to form 1-acyl-sn-glycerol 3-phosphate (lysophosphatidic acid or LPA). Third, the enzyme 1-acyl-sn-glycerol-3-phosphate acyltransferase converts LPA into phosphatidic acid (PA or 1,2-diacyl-sn-glycerol 3-phosphate) by esterifying an acyl-group to the sn-2 position of the glycerol backbone. PA is then transferred to the inner mitochondrial membrane to continue cardiolipin synthesis. Fourth, magnesium-dependent phosphatidate cytidylyltransferase catalyzes the conversion of PA into CDP-diacylglycerol. Fifth, CDP-diacylglycerol--glycerol-3-phosphate 3-phosphatidyltransferase synthesizes phosphatidylglycerophosphate (PGP). Sixth, phosphatidylglycerophosphatase and protein-tyrosine phosphatase dephosphorylates PGP to form phosphatidylglycerol (PG). Last, cardiolipin synthase catalyzes the synthesis of cardiolipin by transferring a phosphatidyl group from a second CDP-diacylglycerol to PG. It requires a divalent metal cation cofactor.

## References
PMID 16678169, PMID 21173190, PMID 22409430, PMID 18238778, PMID 16460752, PMID 24549054, PMID 7772607, PMID 14702039, PMID 17974005